Thiamine metabolism in Ruminococcus sp. CAG:353 & sp. 2789STDY5834938 (metagenomic species pangenome msp_0127)
Subsystem of Gut microbiome atlas model msp_0127, a genome-scale metabolic model of Ruminococcus sp. CAG:353 & sp. 2789STDY5834938 (metagenomic species pangenome msp_0127). It holds 9 reactions.
The model file names no subsystems; reactions are grouped by the subsystem or pathway that their identifiers have in BiGG, VMH, KEGG or MetaCyc, so a group may be only a fragment of its pathway.

- ATP + Toxopyrimidine → ADP + 4-Amino-5-phosphomethyl-2-methylpyrimidine in the cytosol. ATP:4-amino-5-hydroxymethyl-2-methylpyrimidine 5-phosphotransferase (EC 2.7.1.49), no gene assigned.
- ATP + 4-Amino-5-phosphomethyl-2-methylpyrimidine ⇌ ADP + 4-Amino-2-methyl-5-diphosphomethylpyrimidine in the cytosol. ATP:4-amino-2-methyl-5-phosphomethylpyrimidine phosphotransferase (EC 2.7.4.7), no gene assigned.
- H+ + 4-Methyl-5--2-phosphoethyl-thiazole + 4-Amino-2-methyl-5-diphosphomethylpyrimidine ⇌ PPi + Thiamine phosphate in the cytosol. 2-Methyl-4-amino-5-hydroxymethylpyrimidine-diphosphate:4-methyl-5- (EC 2.5.1.3), no gene assigned.
- H2O + Thiamine phosphate → Phosphate + H+ + Thiamin in the cytosol. thiamin phosphatase, extracellular (EC 3.1.3.-, 3.1.3.2), no gene assigned.
- ATP + Thiamin → AMP + TPP in the cytosol. ATP:thiamin pyrophosphotransferase (EC 2.7.6.2), no gene assigned.
- H2O + TPP → Phosphate + H+ + Thiamine phosphate in the cytosol. Thiamin diphosphate phosphohydrolase (EC 3.6.1.15), no gene assigned.
- ATP + TPP ⇌ ADP + Thiamin triphosphate in the cytosol. ATP:thiamin pyrophosphotransferase (EC 2.7.4.15, 2.7.6.2), no gene assigned.
- Pyruvate + H+ + Glyceraldehyde3-phosphate → CO2 + 1-deoxy-D-xylulose5-phosphate in the cytosol. 1-Deoxy-D-xylulose-5-phosphate pyruvate-lyase (carboxylating) (EC 2.2.1.7), no gene assigned.
- L-Cysteine + C15811 ⇌ L-Alanine + C15812 in the cytosol. L-cysteine:[ThiI] sulfurtransferase (EC 2.8.1.7), no gene assigned.